Organism: Saccharomyces cerevisiae
Category: Metabolite Pathway / Metabolic

Steps:
1. Hydrogen Ion + Glycerone phosphate + NADPH => NADP + Glycerol 3-phosphate
2. (2E)-Hexadecenoyl-CoA + Glycerol 3-phosphate => Coenzyme A + 1-palmitoylglycerol 3-phosphate; catalyst: Glycerol-3-phosphate O-acyltransferase (GPT2, SCT1)
3. Palmityl-CoA + 1-palmitoylglycerol 3-phosphate => Coenzyme A + PA(15:1(9Z)/15:1(9Z)); catalyst: oleoyl-CoA: lysophosphatidate acyltransferase (LOA1, ALE1, TGL4, SLC1, TGL5)
4. Transport: PA(15:1(9Z)/15:1(9Z)) [Mitochondrial Outer Membrane] => PA(15:1(9Z)/15:1(9Z)) [Inner Membrane]; transporter: Ups1/Mdm35p heterodimer (UPS1, MDM35)
5. Transport: PA(15:1(9Z)/15:1(9Z)) [Endoplasmic Reticulum] => PA(15:1(9Z)/15:1(9Z)) [Mitochondrial Outer Membrane]; transporter: ERMES COMPLEX (MMM1, MDM12, MDM10, MDM34)
6. Cytidine triphosphate + Hydrogen Ion + PA(15:1(9Z)/15:1(9Z)) => CDP-DG(15:1(9Z)/15:1(9Z)) + Pyrophosphate; catalyst: Phosphatidate cytidylyltransferase (CDS1, TAM41); EC 2.7.7.41
7. CDP-DG(15:1(9Z)/15:1(9Z)) + Glycerol 3-phosphate => PGP(15:1(9Z)/15:1(9Z)) + Cytidine monophosphate + Hydrogen Ion; catalyst: CDP-diacylglycerol--glycerol-3-phosphate 3-phosphatidyltransferase (PGS1); EC 2.7.8.5
8. PGP(15:1(9Z)/15:1(9Z)) + Water => PG(15:1(9Z)/15:1(9Z)) + Phosphate; catalyst: Phosphatidylglycerophosphatase GEP4, mitochondrial (GEP4); EC 3.1.3.27
9. PG(15:1(9Z)/15:1(9Z)) + CDP-DG(18:0/24:0) => Cytidine monophosphate + Hydrogen Ion + CL(15:1(9Z)/15:1(9Z)/18:0/24:0); catalyst: Cardiolipin synthase (CMP-forming) (CRD1); EC 2.7.8.41
10. CL(15:1(9Z)/15:1(9Z)/18:0/24:0) => CL(15:1(9Z)/15:1(9Z)/18:0/24:0) (the change is not specified)
11. CL(15:1(9Z)/15:1(9Z)/18:0/24:0) => 1-MLCL(0:0/16:0/16:0/16:0); catalyst: lipase Cldp1 (CENPK1137D_3078)
12. 1-MLCL(0:0/16:0/16:0/16:0) => 2-MLCL(16:0/16:0/16:0/0:0)
13. 2-MLCL(16:0/16:0/16:0/0:0) => 2-MLCL(16:0/16:0/16:0/0:0) (the change is not specified)
14. 2-MLCL(16:0/16:0/16:0/0:0) => CL(15:1(9Z)/15:1(9Z)/18:0/24:0); catalyst: transacylase Taz1p (CENPK1137D_1833)

Proteins:
Glycerol-3-phosphate O-acyltransferase 2 (GPT2, P36148); Glycerol-3-phosphate O-acyltransferase 1 (SCT1, P32784); acyl-CoA:lyso-phospholipid acyltransferase (ALE1, Q08548); Probable 1-acyl-sn-glycerol-3-phosphate acyltransferase (SLC1, P33333); Lipase 4 (TGL4, P36165); Lysophosphatidic acid:oleoyl-CoA acyltransferase 1 (LOA1, Q06508); Lipase 5 (TGL5, Q12043); CDP-diacylglycerol--glycerol-3-phosphate 3-phosphatidyltransferase (PGS1, P25578); Phosphatidate cytidylyltransferase, mitochondrial (TAM41, P53230); Phosphatidylglycerophosphatase GEP4, mitochondrial (GEP4, P38812); Protein UPS1, mitochondrial (UPS1, Q05776); Mitochondrial distribution and morphology protein 34 (MDM34, P53083); Phosphatidate cytidylyltransferase (CDS1, P38221); Mitochondrial distribution and morphology protein 35 (MDM35, O60200); Maintenance of mitochondrial morphology protein 1 (MMM1, P41800); Mitochondrial distribution and morphology protein 10 (MDM10, P18409); Mitochondrial distribution and morphology protein 12 (MDM12, Q92328); Cardiolipin synthase (CMP-forming) (CRD1, Q07560); lipase Cldp1 (CENPK1137D_3078, N1P9W4); transacylase Taz1p (CENPK1137D_1833, N1NWI7)

Metabolites:
(2E)-Hexadecenoyl-CoA; 1-MLCL(0:0/16:0/16:0/16:0); 1-palmitoylglycerol 3-phosphate; 2-MLCL(16:0/16:0/16:0/0:0); CDP-DG(15:1(9Z)/15:1(9Z)); CDP-DG(18:0/24:0); CL(15:1(9Z)/15:1(9Z)/18:0/24:0); Coenzyme A; Cytidine monophosphate; Cytidine triphosphate; Glycerol 3-phosphate; Glycerone phosphate; Hydrogen Ion; NADP; NADPH; PA(15:1(9Z)/15:1(9Z)); PG(15:1(9Z)/15:1(9Z)); PGP(15:1(9Z)/15:1(9Z)); Palmityl-CoA; Phosphate; Pyrophosphate; Water

Summary:
The biosynthesis of cardiolipin (CL) begins in the endoplasmic reticulum. Glycerone phosphate interacts with an NADPH resulting in the release of NADP and glycerol 3-phosphate. Glycerol 3-phosphate reacts with glycerol-3-phosphate O-acyltransferase resulting in the release of 1-acyl-sn-glycerol 3-phosphate (lysophosphatidic acid or LysoPA). The resulting compound reacts with an acyl-CoA via lysophosphatidate acyltransferase, resulting in the release of a phosphatidic acid (PA or 1,2-diacyl-sn-glycerol 3-phosphate). Phosphatidic acid is transported to the mitochondrial outer membrane. Once in, it gets transported into the mitochondrial inner membrane. The phosphatidic acid reacts with cytidine triphosphate through a phosphatidate cytidyltransferase resulting in the release of a CDP-diacylglycerol (CDP-DG). The resulting compound reacts with a glycerol 3-phosphate through a CDP-diacylglycerol-glycerol-3-phosphate 3-phosphatidyltransferase resulting in the release of cytidine monophosphate and phosphatidylglycerophosphate (PGP). PGP reacts with phosphatidylglycerophosphatase GEP4 resulting in the release of phosphatidylglycerol (PG). PG reacts with a CDP-DG through a cardiolipin synthase resulting in the release of CL and cytidine monophosphate. Cardiolipin remodelling begins with the removal of an acyl chain to form 1-monolysocardiolipin (1-MLCL) via the lipase Cld1p. This is followed by the enzyme Taz1p transferring an acyl chain from a phospholipid (e.g. phosphatidylcholine) to reform cardiolipin.

References:
PMID 8196651, PMID 7961476, PMID 15210723, PMID 7476212, PMID 8789261, PMID 9169874, PMID 11544256, PMID 8196765, PMID 24374639, PMID 7608137, PMID 1332308, PMID 8972579, PMID 8203164

Pathway: Cardiolipin Biosynthesis CL(15:1(9Z)/15:1(9Z)/18:0/24:0) (SMP0011426, PW012284)